A KEGG organism pathway
Organism: Capnocytophaga sp. FDAARGOS_737 (Prokaryotes > Bacteria > Bacteroidota > Capnocytophaga)
Derived from the reference map by orthology, which does not show that the pathway is active here.
Only part of this genome's gene assignments is listed here.

Reaction sequence 1 (genes listed for only part of it):
1. GTP => Formamidopyrimidine nucleoside triphosphate. GTP + H2O <=> Formamidopyrimidine nucleoside triphosphate (R00428, EC 3.5.4.16). Catalysed by GTP cyclohydrolase IA: folE (FOC45_06400).
2. Formamidopyrimidine nucleoside triphosphate => 2,5-Diaminopyrimidine nucleoside triphosphate. Formamidopyrimidine nucleoside triphosphate + H2O <=> 2,5-Diaminopyrimidine nucleoside triphosphate + Formate (R05046, EC 3.5.4.16). Catalysed by GTP cyclohydrolase IA: folE.
3. 2,5-Diaminopyrimidine nucleoside triphosphate <=> 2,5-Diamino-6-(5'-triphosphoryl-3',4'-trihydroxy-2'-oxopentyl)-amino-4-oxopyrimidine (R05048, EC 3.5.4.16). Catalysed by GTP cyclohydrolase IA: folE.
4. 2,5-Diamino-6-(5'-triphosphoryl-3',4'-trihydroxy-2'-oxopentyl)-amino-4-oxopyrimidine => 7,8-Dihydroneopterin 3'-triphosphate. 7,8-Dihydroneopterin 3'-triphosphate + H2O <=> 2,5-Diamino-6-(5'-triphosphoryl-3',4'-trihydroxy-2'-oxopentyl)-amino-4-oxopyrimidine (R04639, EC 3.5.4.16). Catalysed by GTP cyclohydrolase IA: folE.
5. 7,8-Dihydroneopterin 3'-triphosphate => Dihydroneopterin phosphate. Reaction R04638.
6. Dihydroneopterin phosphate => 7,8-Dihydroneopterin. Reaction R04621.
  Alternative to steps 5-6: 7,8-Dihydroneopterin 3'-triphosphate => 7,8-Dihydroneopterin. 7,8-Dihydroneopterin 3'-triphosphate + 3 H2O <=> 7,8-Dihydroneopterin + 3 Orthophosphate (R04620, EC 3.1.3.1). Catalysed by alkaline phosphatase: FOC45_01705.
7. 7,8-Dihydroneopterin => 6-(Hydroxymethyl)-7,8-dihydropterin. 7,8-Dihydroneopterin <=> Glycolaldehyde + 6-(Hydroxymethyl)-7,8-dihydropterin (R03504, EC 4.1.2.25). Catalysed by 7,8-dihydroneopterin aldolase/epimerase/oxygenase: folB (FOC45_10860).
8. 6-(Hydroxymethyl)-7,8-dihydropterin => 6-Hydroxymethyl-7,8-dihydropterin diphosphate. Reaction R03503.
9. From the product of step 7: 6-(Hydroxymethyl)-7,8-dihydropterin => Dihydropteroate. 6-(Hydroxymethyl)-7,8-dihydropterin + 4-Aminobenzoate <=> Dihydropteroate + H2O (R03066, EC 2.5.1.15). Catalysed by dihydropteroate synthase: folP (FOC45_03970).
10. From the product of step 8: 6-Hydroxymethyl-7,8-dihydropterin diphosphate => Dihydropteroate. 6-Hydroxymethyl-7,8-dihydropterin diphosphate + 4-Aminobenzoate <=> Diphosphate + Dihydropteroate (R03067, EC 2.5.1.15). Catalysed by dihydropteroate synthase: folP.
11. Dihydropteroate => Dihydrofolate. ATP + Dihydropteroate + L-Glutamate <=> ADP + Orthophosphate + Dihydrofolate (R02237, EC 6.3.2.12, 6.3.2.17). Catalysed by dihydrofolate synthase / folylpolyglutamate synthase: FOC45_07330.
12. Dihydrofolate <=> Tetrahydrofolate. Tetrahydrofolate + NAD+ <=> Dihydrofolate + NADH + H+ (R00936, EC 1.5.1.3). Catalysed by dihydrofolate reductase: FOC45_09245. Alternatively: Tetrahydrofolate + NADP+ <=> Dihydrofolate + NADPH + H+ (R00939, EC 1.5.1.3). Catalysed by dihydrofolate reductase: FOC45_09245.

Reaction sequence 2 (genes listed for only part of it):
1. GTP => (8S)-3',8-Cyclo-7,8-dihydroguanosine 5'-triphosphate. GTP + S-Adenosyl-L-methionine + Reduced acceptor <=> (8S)-3',8-Cyclo-7,8-dihydroguanosine 5'-triphosphate + 5'-Deoxyadenosine + L-Methionine + Acceptor (R09394, EC 4.1.99.22). Catalysed by GTP 3',8-cyclase: moaA (FOC45_06330).
2. (8S)-3',8-Cyclo-7,8-dihydroguanosine 5'-triphosphate => Precursor Z. (8S)-3',8-Cyclo-7,8-dihydroguanosine 5'-triphosphate + H2O <=> Precursor Z + Diphosphate (R11372, EC 4.6.1.17). Catalysed by cyclic pyranopterin monophosphate synthase: FOC45_06010.
3. Precursor Z => Molybdopterin. Precursor Z + 2 Thiocarboxy-[sulfur-carrier protein] <=> Molybdopterin + 2 Sulfur-carrier protein (R09395, EC 2.8.1.12). Catalysed by molybdopterin synthase catalytic subunit: FOC45_06015.
4. Molybdopterin => Adenylated molybdopterin. Reaction R09726.
5. Adenylated molybdopterin => Molybdoenzyme molybdenum cofactor. Adenylated molybdopterin + Molybdate <=> Molybdoenzyme molybdenum cofactor + AMP + H2O (R09735, EC 2.10.1.1). Catalysed by molybdopterin molybdotransferase: FOC45_06380.

Further reactions:
  GTP => 2,5-Diamino-6-(5-phospho-D-ribosylamino)pyrimidin-4(3H)-one. GTP + 4 H2O <=> Formate + 2,5-Diamino-6-(5-phospho-D-ribosylamino)pyrimidin-4(3H)-one + 2 Orthophosphate (R00425, EC 3.5.4.25). Catalysed by 3,4-dihydroxy 2-butanone 4-phosphate synthase / GTP cyclohydrolase II: ribB (FOC45_05865).
  6-Carboxy-5,6,7,8-tetrahydropterin => 7-Carboxy-7-carbaguanine. 6-Carboxy-5,6,7,8-tetrahydropterin <=> 7-Carboxy-7-carbaguanine + Ammonia (R10002, EC 4.3.99.3). Catalysed by 7-carboxy-7-deazaguanine synthase: FOC45_09140.
  7,8-Dihydroneopterin => 7,8-Dihydroxanthopterin. 7,8-Dihydroneopterin + Oxygen <=> 7,8-Dihydroxanthopterin + Formate + Glycolaldehyde (R11037, EC 1.13.11.81). Catalysed by 7,8-dihydroneopterin aldolase/epimerase/oxygenase: folB.
  7,8-Dihydroneopterin <=> 7,8-Dihydromonapterin (R11073, EC 5.1.99.8). Catalysed by 7,8-dihydroneopterin aldolase/epimerase/oxygenase: folB.
  Dihydrofolate <=> Folate. Dihydrofolate + NAD+ <=> Folate + NADH + H+ (R02235, EC 1.5.1.3). Catalysed by dihydrofolate reductase: FOC45_09245.
  Folate => Tetrahydrofolate. Tetrahydrofolate + 2 NAD+ <=> Folate + 2 NADH + 2 H+ (R00937, EC 1.5.1.3). Catalysed by dihydrofolate reductase: FOC45_09245.
  Tetrahydrofolate <=> THF-L-glutamate. ATP + Tetrahydrofolate + L-Glutamate <=> ADP + Orthophosphate + THF-L-glutamate (R00942, EC 6.3.2.17). Catalysed by dihydrofolate synthase / folylpolyglutamate synthase: FOC45_07330.
  Folate => Tetrahydrofolate. Tetrahydrofolate + 2 NADP+ <=> Folate + 2 NADPH + 2 H+ (R00940, EC 1.5.1.3). Catalysed by dihydrofolate reductase: FOC45_09245.
  Dihydrofolate <=> Folate. Dihydrofolate + NADP+ <=> Folate + NADPH + H+ (R02236, EC 1.5.1.3). Catalysed by dihydrofolate reductase: FOC45_09245.
  7,8-Dihydrobiopterin => Tetrahydrobiopterin. Tetrahydrobiopterin + NADP+ <=> 7,8-Dihydrobiopterin + NADPH + H+ (R11765, EC 1.5.1.3). Catalysed by dihydrofolate reductase: FOC45_09245.
  Molybdoenzyme molybdenum cofactor => Guanylyl molybdenum cofactor. Molybdoenzyme molybdenum cofactor + GTP <=> Guanylyl molybdenum cofactor + Diphosphate (R11581, EC 2.7.7.77). Catalysed by molybdenum cofactor guanylyltransferase: FOC45_06390.
  Chorismate => 4-Amino-4-deoxychorismate. Chorismate + L-Glutamine <=> 4-Amino-4-deoxychorismate + L-Glutamate (R01716, EC 2.6.1.85). Catalysed by para-aminobenzoate synthetase component I: FOC45_03325.
  4-Amino-4-deoxychorismate => 4-Aminobenzoate. 4-Amino-4-deoxychorismate <=> 4-Aminobenzoate + Pyruvate (R05553, EC 4.1.3.38). Catalysed by 4-amino-4-deoxychorismate lyase: FOC45_03330.
  THF-polyglutamate <=> THF-polyglutamate. ATP + THF-polyglutamate(n) + L-Glutamate <=> ADP + Orthophosphate + THF-polyglutamate(n+1) (R04241, EC 6.3.2.17). Catalysed by dihydrofolate synthase / folylpolyglutamate synthase: FOC45_07330.

This pathway is Folate biosynthesis - Capnocytophaga sp. FDAARGOS_737.
KEGG pathway capf00790
Class: Metabolism > Metabolism of cofactors and vitamins
